1496.5987.PATRIC.KEGGprot.bhi (csbl/cdifficile_diet_interactions): Alanine, aspartate and glutamate metabolism
Organism: an organism or community that the file does not name
21 reactions and 41 genes.
The model file names no subsystems; reactions are grouped by the subsystem or pathway that their identifiers have in BiGG, VMH, KEGG or MetaCyc, so a group may be only a fragment of its pathway.
The model names genes by KEGG entries, such as pdc:CDIF630_03000. These are probably homologs, not this organism's own genes.

1. 2-Oxosuccinamate amidohydrolase, EC 3.5.1.-, 3.5.1.3
   2-Oxosuccinamate + H2O ⇌ NH3 + Oxaloacetate  (cytosol)
   Genes: pdc:CDIF630_03000 or pdc:CDIF630_00615

2. 2-Oxoglutaramate amidohydrolase, EC 3.5.1.-, 3.5.1.111, 3.5.1.3
   2-Oxoglutaramate + H2O ⇌ NH3 + 2-Oxoglutarate  (cytosol)
   Genes: pdc:CDIF630_03000 or pdc:CDIF630_00615

3. GOGAT, EC 1.4.1.13
   NADP + 2 L-Glutamate ⇌ NADPH + 2-Oxoglutarate + L-Glutamine + H+  (cytosol)
   Genes: cdf:CD630_15370 or fva:FV113G1_09890 or rev:HUE57_11660 or phx:KGNDJEFE_01414 or sva:SVA_2724

4. Glutamate Dehydrogenase 2, EC 1.4.1.3, 1.4.1.4
   H2O + NADP + L-Glutamate ⇌ NADPH + NH3 + 2-Oxoglutarate + H+  (cytosol)
   Genes: cdf:CD630_15370 or fva:FV113G1_09890 or rev:HUE57_11660 or phx:KGNDJEFE_01414 or mbj:KQ51_01037 or sva:SVA_2724

5. ALT, EC 2.6.1.2
   2-Oxoglutarate + L-Alanine ⇌ Pyruvate + L-Glutamate  (cytosol)
   Genes: nei:BG910_00260

6. L-Alanine:NAD+ oxidoreductase (deaminating), EC 1.4.1.1
   H2O + NAD + L-Alanine ⇌ NADH + NH3 + Pyruvate + H+  (cytosol)
   Genes: meq:MSWHS_0874

7. Alanine--Glyoxylate Aminotransferase, EC 2.6.1.44
   L-Alanine + Glyoxalate ⇌ Pyruvate + Glycine  (cytosol)
   Genes: pcl:Pcal_1612 or cex:CSE_12940

8. Glucosamine--Fructose-6-Phosphate Aminotransferase (Isomerizing), EC 2.6.1.16
   L-Glutamine + D-fructose-6-phosphate ⇌ L-Glutamate + D-Glucosamine phosphate  (cytosol)
   Genes: bprl:CL2_10100 or cdf:CD630_01200 or mas:Mahau_0167

9. L-Glutamate:NAD+ oxidoreductase (deaminating), EC 1.4.1.2, 1.4.1.3, 1.4.1.4
   H2O + NAD + L-Glutamate ⇌ NADH + NH3 + 2-Oxoglutarate + H+  (cytosol)
   Genes: cdf:CD630_01790

10. Gaba Transaminase, EC 2.6.1.19
   2-Oxoglutarate + GABA ⇌ L-Glutamate + 4-Oxobutanoate  (cytosol)
   Genes: cdf:CD630_21580

11. Glutamate-Ammonia Ligase, EC 6.3.1.2
   ATP + NH3 + L-Glutamate → ADP + Phosphate + L-Glutamine + H+  (cytosol)
   Genes: cdf:CD630_13430

12. GLUN, EC 3.5.1.2, 3.5.1.38, 6.3.5.4
   H2O + L-Glutamine → NH3 + L-Glutamate  (cytosol)
   Genes: cdf:CD630_35880 or cdf:CD630_35900 or cdf:CD630_05580 or haxi:HAALTHF_04080n or cdf:CD630_35890 or hht:F506_08165 or ctc:CTC_01706 or cdf:CD630_35910

13. AS, EC 6.3.5.4
   H2O + ATP + L-Aspartate + L-Glutamine → PPi + AMP + L-Glutamate + 2 H+ + L-Asparagine  (cytosol)
   Genes: cdf:CD630_16320 or cdc:CD196_0376

14. ASNN, EC 3.5.1.1, 3.5.1.38
   L-Asparagine + H2O → NH3 + L-Aspartate  (cytosol)
   Genes: cdf:CD630_25160 or hht:F506_08165 or oan:Oant_0630 or lec:LGMK_02530

15. L-Aspartate 4-Carboxy-Lyase (L-Alanine-Forming), EC 4.1.1.12
   L-Aspartate + H+ → CO2 + L-Alanine  (cytosol)
   Genes: cdf:CD630_25150

16. Aspartate Racemase, EC 5.1.1.13
   L-Aspartate ⇌ D-Aspartate  (cytosol)
   Genes: cdf:CD630_22540 or cdc:CD196_1898

17. L-Aspartate ammonia-lyase, EC 3.5.1.38, 4.3.1.1
   L-Aspartate ⇌ NH3 + Fumarate  (cytosol)
   Genes: slr:L21SP2_1966 or caby:Cabys_2095 or nev:NTE_00759

18. 2-(Nomega-L-arginino)succinate arginine-lyase (fumarate-forming), EC 4.3.2.1
   L-Argininosuccinate ⇌ L-Arginine + Fumarate  (cytosol)
   Genes: cdf:CD630_25000

19. L-Aspartate:ammonia ligase (AMP-forming), EC 6.3.1.1, 6.3.5.4
   ATP + NH3 + L-Aspartate → PPi + AMP + 2 H+ + L-Asparagine  (cytosol)
   Genes: cdf:CD630_26950

20. ARGSS, EC 6.3.4.5
   ATP + L-Aspartate + Citrulline → PPi + AMP + 2 H+ + L-Argininosuccinate  (cytosol)
   Genes: cdf:CD630_17850

21. L-ASPARTATE-OXIDASE-RXN, EC 1.4.3.16, 1.4.3.2
   H2O + O2 + L-Aspartate → NH3 + H2O2 + Oxaloacetate  (cytosol)
   Genes: cdf:CD630_23710

Genes: cdf:CD630_25150, cdf:CD630_15370, fva:FV113G1_09890, rev:HUE57_11660, phx:KGNDJEFE_01414, sva:SVA_2724, mbj:KQ51_01037, cdf:CD630_22540, cdc:CD196_1898, cdf:CD630_35880, cdf:CD630_35900, cdf:CD630_05580, haxi:HAALTHF_04080n, cdf:CD630_35890, hht:F506_08165, ctc:CTC_01706, cdf:CD630_35910, bprl:CL2_10100, cdf:CD630_01200, mas:Mahau_0167, cdf:CD630_25160, oan:Oant_0630, lec:LGMK_02530, pdc:CDIF630_03000, pdc:CDIF630_00615, nei:BG910_00260, slr:L21SP2_1966, caby:Cabys_2095, nev:NTE_00759, cdf:CD630_16320, cdc:CD196_0376, cdf:CD630_26950, cdf:CD630_25000, meq:MSWHS_0874, cdf:CD630_17850, pcl:Pcal_1612, cex:CSE_12940, cdf:CD630_01790, cdf:CD630_23710, cdf:CD630_13430, cdf:CD630_21580